ecHuman-GEM-isozyme (HanhanXioyoge/ECOMAP): Reactions with no subsystem (part 56 of 94)
Organism: Homo sapiens
22044 reactions and 1890 genes.

13483. (reversible), EC 6.2.1.3
   ATP + cerotic acid + CoA -> AMP + hexacosanoyl-CoA + PPi  (endoplasmic reticulum)
   Genes: ACSBG1

13484. MAR02979_EXP_2, EC 6.2.1.3
   AMP + hexacosanoyl-CoA + PPi -> ATP + cerotic acid + CoA  (endoplasmic reticulum)
   Genes: ACSBG1

13485. (reversible), EC 6.2.1.3
   ATP + cerotic acid + CoA -> AMP + hexacosanoyl-CoA + PPi  (endoplasmic reticulum)
   Genes: ACSL3

13486. MAR02979_EXP_3, EC 6.2.1.3
   AMP + hexacosanoyl-CoA + PPi -> ATP + cerotic acid + CoA  (endoplasmic reticulum)
   Genes: ACSL3

13487. (reversible), EC 6.2.1.3
   ATP + cerotic acid + CoA -> AMP + hexacosanoyl-CoA + PPi  (endoplasmic reticulum)
   Genes: ACSBG2

13488. MAR02979_EXP_4, EC 6.2.1.3
   AMP + hexacosanoyl-CoA + PPi -> ATP + cerotic acid + CoA  (endoplasmic reticulum)
   Genes: ACSBG2

13489. (reversible), EC 6.2.1.3
   ATP + cerotic acid + CoA -> AMP + hexacosanoyl-CoA + PPi  (endoplasmic reticulum)
   Genes: SLC27A2

13490. MAR02979_EXP_5, EC 6.2.1.3
   AMP + hexacosanoyl-CoA + PPi -> ATP + cerotic acid + CoA  (endoplasmic reticulum)
   Genes: SLC27A2

13491. (reversible), EC 6.2.1.3
   ATP + cerotic acid + CoA -> AMP + hexacosanoyl-CoA + PPi  (endoplasmic reticulum)
   Genes: ACSL1

13492. MAR02979_EXP_6, EC 6.2.1.3
   AMP + hexacosanoyl-CoA + PPi -> ATP + cerotic acid + CoA  (endoplasmic reticulum)
   Genes: ACSL1

13493. (reversible), EC 6.2.1.3
   ATP + cerotic acid + CoA -> AMP + hexacosanoyl-CoA + PPi  (endoplasmic reticulum)
   Genes: ACSL6

13494. MAR02979_EXP_7, EC 6.2.1.3
   AMP + hexacosanoyl-CoA + PPi -> ATP + cerotic acid + CoA  (endoplasmic reticulum)
   Genes: ACSL6

13495. (reversible), EC 6.2.1.3
   ATP + cerotic acid + CoA -> AMP + hexacosanoyl-CoA + PPi  (endoplasmic reticulum)
   Genes: ACSL5

13496. MAR02979_EXP_8, EC 6.2.1.3
   AMP + hexacosanoyl-CoA + PPi -> ATP + cerotic acid + CoA  (endoplasmic reticulum)
   Genes: ACSL5

13497. Acyl-CoA:cholesterol O-acyltransferase, EC 2.3.1.26
   cholesterol + hexacosanoyl-CoA -> cholesterol-ester-hexacosa + CoA  (endoplasmic reticulum)
   Genes: SOAT2

13498. Steryl-ester acylhydrolase, EC 3.1.1.13
   cholesterol-ester-hexacosa + H2O -> cerotic acid + cholesterol + H+  (endoplasmic reticulum)
   Genes: CEL

13499. Acyl-CoA:cholesterol O-acyltransferase, EC 2.3.1.26
   cholesterol + hexacosenoyl-CoA -> cholesterol-ester-hexecose + CoA  (endoplasmic reticulum)
   Genes: SOAT1

13500. Steryl-ester acylhydrolase, EC 3.1.1.13
   cholesterol-ester-hexecose + H2O -> cholesterol + H+ + ximenic acid  (endoplasmic reticulum)
   Genes: LIPA

13501. Acyl-CoA:cholesterol O-acyltransferase, EC 2.3.1.26
   cholesterol + hexacosenoyl-CoA -> cholesterol-ester-hexecose + CoA  (endoplasmic reticulum)
   Genes: SOAT2

13502. Steryl-ester acylhydrolase, EC 3.1.1.13
   cholesterol-ester-hexecose + H2O -> cholesterol + H+ + ximenic acid  (endoplasmic reticulum)
   Genes: CEL

13503. Acyl-CoA:cholesterol O-acyltransferase, EC 2.3.1.26
   cholesterol + linolenoyl-CoA -> cholesterol-ester-linolen + CoA  (endoplasmic reticulum)
   Genes: SOAT1

13504. Steryl-ester acylhydrolase, EC 3.1.1.13
   cholesterol-ester-linolen + H2O -> cholesterol + H+ + linolenate  (endoplasmic reticulum)
   Genes: LIPA

13505. Acyl-CoA:cholesterol O-acyltransferase, EC 2.3.1.26
   cholesterol + linolenoyl-CoA -> cholesterol-ester-linolen + CoA  (endoplasmic reticulum)
   Genes: SOAT2

13506. Steryl-ester acylhydrolase, EC 3.1.1.13
   cholesterol-ester-linolen + H2O -> cholesterol + H+ + linolenate  (endoplasmic reticulum)
   Genes: CEL

13507. Acyl-CoA:cholesterol O-acyltransferase, EC 2.3.1.26
   (6Z,9Z,12Z,15Z)-octadecatetraenoyl-CoA + cholesterol -> cholesterol-ester-6,9,12,15-octa + CoA  (endoplasmic reticulum)
   Genes: SOAT1

13508. Steryl-ester acylhydrolase, EC 3.1.1.13
   cholesterol-ester-6,9,12,15-octa + H2O -> cholesterol + H+ + stearidonic acid  (endoplasmic reticulum)
   Genes: LIPA

13509. Acyl-CoA:cholesterol O-acyltransferase, EC 2.3.1.26
   (6Z,9Z,12Z,15Z)-octadecatetraenoyl-CoA + cholesterol -> cholesterol-ester-6,9,12,15-octa + CoA  (endoplasmic reticulum)
   Genes: SOAT2

13510. Steryl-ester acylhydrolase, EC 3.1.1.13
   cholesterol-ester-6,9,12,15-octa + H2O -> cholesterol + H+ + stearidonic acid  (endoplasmic reticulum)
   Genes: CEL

13511. Acyl-CoA:cholesterol O-acyltransferase, EC 2.3.1.26
   (8Z,11Z,14Z,17Z)-eicosatetraenoyl-CoA + cholesterol -> cholesterol-ester-8,11,14,17-eico + CoA  (endoplasmic reticulum)
   Genes: SOAT1

13512. Steryl-ester acylhydrolase, EC 3.1.1.13
   cholesterol-ester-8,11,14,17-eico + H2O -> cholesterol + H+ + omega-3-arachidonic acid  (endoplasmic reticulum)
   Genes: LIPA

13513. Acyl-CoA:cholesterol O-acyltransferase, EC 2.3.1.26
   (8Z,11Z,14Z,17Z)-eicosatetraenoyl-CoA + cholesterol -> cholesterol-ester-8,11,14,17-eico + CoA  (endoplasmic reticulum)
   Genes: SOAT2

13514. Steryl-ester acylhydrolase, EC 3.1.1.13
   cholesterol-ester-8,11,14,17-eico + H2O -> cholesterol + H+ + omega-3-arachidonic acid  (endoplasmic reticulum)
   Genes: CEL

13515. Acyl-CoA:cholesterol O-acyltransferase, EC 2.3.1.26
   (5Z,8Z,11Z,14Z,17Z)-eicosapentaenoyl-CoA + cholesterol -> cholesterol-ester-5,8,11,14,17-eico + CoA  (endoplasmic reticulum)
   Genes: SOAT1

13516. Steryl-ester acylhydrolase, EC 3.1.1.13
   cholesterol-ester-5,8,11,14,17-eico + H2O -> cholesterol + EPA + H+  (endoplasmic reticulum)
   Genes: LIPA

13517. Acyl-CoA:cholesterol O-acyltransferase, EC 2.3.1.26
   (5Z,8Z,11Z,14Z,17Z)-eicosapentaenoyl-CoA + cholesterol -> cholesterol-ester-5,8,11,14,17-eico + CoA  (endoplasmic reticulum)
   Genes: SOAT2

13518. Steryl-ester acylhydrolase, EC 3.1.1.13
   cholesterol-ester-5,8,11,14,17-eico + H2O -> cholesterol + EPA + H+  (endoplasmic reticulum)
   Genes: CEL

13519. Acyl-CoA:cholesterol O-acyltransferase, EC 2.3.1.26
   (7Z,10Z,13Z,16Z,19Z)-docosapentaenoyl-CoA + cholesterol -> cholesterol-ester-7,10,13,16,19-docosa + CoA  (endoplasmic reticulum)
   Genes: SOAT1

13520. Steryl-ester acylhydrolase, EC 3.1.1.13
   cholesterol-ester-7,10,13,16,19-docosa + H2O -> cholesterol + DPA + H+  (endoplasmic reticulum)
   Genes: LIPA

13521. Acyl-CoA:cholesterol O-acyltransferase, EC 2.3.1.26
   (7Z,10Z,13Z,16Z,19Z)-docosapentaenoyl-CoA + cholesterol -> cholesterol-ester-7,10,13,16,19-docosa + CoA  (endoplasmic reticulum)
   Genes: SOAT2

13522. Steryl-ester acylhydrolase, EC 3.1.1.13
   cholesterol-ester-7,10,13,16,19-docosa + H2O -> cholesterol + DPA + H+  (endoplasmic reticulum)
   Genes: CEL

13523. Acyl-CoA:cholesterol O-acyltransferase, EC 2.3.1.26
   (9Z,12Z,15Z,18Z,21Z)-tetracosapentaenoyl-CoA + cholesterol -> cholesterol-ester-9,12,15,18,21-tetra + CoA  (endoplasmic reticulum)
   Genes: SOAT1

13524. Steryl-ester acylhydrolase, EC 3.1.1.13
   cholesterol-ester-9,12,15,18,21-tetra + H2O -> (9Z,12Z,15Z,18Z,21Z)-TPA + cholesterol + H+  (endoplasmic reticulum)
   Genes: LIPA

13525. MAR02986_EXP_1, EC 6.2.1.3
   (9Z,12Z,15Z,18Z,21Z)-TPA + ATP + CoA -> (9Z,12Z,15Z,18Z,21Z)-tetracosapentaenoyl-CoA + AMP + PPi  (endoplasmic reticulum)
   Genes: ACSL4

13526. MAR02923, EC 2.3.1.7
   (9Z,12Z,15Z,18Z,21Z)-tetracosapentaenoyl-CoA + L-carnitine -> (9Z,12Z,15Z,18Z,21Z)-tetracosapentaenoylcarnitine + CoA  (endoplasmic reticulum)
   Genes: CRAT

13527. (reversible), EC 2.3.1.7
   (9Z,12Z,15Z,18Z,21Z)-tetracosapentaenoylcarnitine + CoA -> (9Z,12Z,15Z,18Z,21Z)-tetracosapentaenoyl-CoA + L-carnitine  (endoplasmic reticulum)
   Genes: CRAT

13528. (reversible), EC 6.2.1.3
   (9Z,12Z,15Z,18Z,21Z)-tetracosapentaenoyl-CoA + AMP + PPi -> (9Z,12Z,15Z,18Z,21Z)-TPA + ATP + CoA  (endoplasmic reticulum)
   Genes: ACSL4

13529. MAR02986_EXP_2, EC 6.2.1.3
   (9Z,12Z,15Z,18Z,21Z)-TPA + ATP + CoA -> (9Z,12Z,15Z,18Z,21Z)-tetracosapentaenoyl-CoA + AMP + PPi  (endoplasmic reticulum)
   Genes: ACSBG1

13530. (reversible), EC 6.2.1.3
   (9Z,12Z,15Z,18Z,21Z)-tetracosapentaenoyl-CoA + AMP + PPi -> (9Z,12Z,15Z,18Z,21Z)-TPA + ATP + CoA  (endoplasmic reticulum)
   Genes: ACSBG1

13531. MAR02986_EXP_3, EC 6.2.1.3
   (9Z,12Z,15Z,18Z,21Z)-TPA + ATP + CoA -> (9Z,12Z,15Z,18Z,21Z)-tetracosapentaenoyl-CoA + AMP + PPi  (endoplasmic reticulum)
   Genes: ACSL3

13532. (reversible), EC 6.2.1.3
   (9Z,12Z,15Z,18Z,21Z)-tetracosapentaenoyl-CoA + AMP + PPi -> (9Z,12Z,15Z,18Z,21Z)-TPA + ATP + CoA  (endoplasmic reticulum)
   Genes: ACSL3

13533. MAR02986_EXP_4, EC 6.2.1.3
   (9Z,12Z,15Z,18Z,21Z)-TPA + ATP + CoA -> (9Z,12Z,15Z,18Z,21Z)-tetracosapentaenoyl-CoA + AMP + PPi  (endoplasmic reticulum)
   Genes: ACSBG2

13534. (reversible), EC 6.2.1.3
   (9Z,12Z,15Z,18Z,21Z)-tetracosapentaenoyl-CoA + AMP + PPi -> (9Z,12Z,15Z,18Z,21Z)-TPA + ATP + CoA  (endoplasmic reticulum)
   Genes: ACSBG2

13535. MAR02986_EXP_5, EC 6.2.1.3
   (9Z,12Z,15Z,18Z,21Z)-TPA + ATP + CoA -> (9Z,12Z,15Z,18Z,21Z)-tetracosapentaenoyl-CoA + AMP + PPi  (endoplasmic reticulum)
   Genes: SLC27A2

13536. (reversible), EC 6.2.1.3
   (9Z,12Z,15Z,18Z,21Z)-tetracosapentaenoyl-CoA + AMP + PPi -> (9Z,12Z,15Z,18Z,21Z)-TPA + ATP + CoA  (endoplasmic reticulum)
   Genes: SLC27A2

13537. MAR02986_EXP_6, EC 6.2.1.3
   (9Z,12Z,15Z,18Z,21Z)-TPA + ATP + CoA -> (9Z,12Z,15Z,18Z,21Z)-tetracosapentaenoyl-CoA + AMP + PPi  (endoplasmic reticulum)
   Genes: ACSL1

13538. (reversible), EC 6.2.1.3
   (9Z,12Z,15Z,18Z,21Z)-tetracosapentaenoyl-CoA + AMP + PPi -> (9Z,12Z,15Z,18Z,21Z)-TPA + ATP + CoA  (endoplasmic reticulum)
   Genes: ACSL1

13539. MAR02986_EXP_7, EC 6.2.1.3
   (9Z,12Z,15Z,18Z,21Z)-TPA + ATP + CoA -> (9Z,12Z,15Z,18Z,21Z)-tetracosapentaenoyl-CoA + AMP + PPi  (endoplasmic reticulum)
   Genes: ACSL6

13540. (reversible), EC 6.2.1.3
   (9Z,12Z,15Z,18Z,21Z)-tetracosapentaenoyl-CoA + AMP + PPi -> (9Z,12Z,15Z,18Z,21Z)-TPA + ATP + CoA  (endoplasmic reticulum)
   Genes: ACSL6

13541. MAR02986_EXP_8, EC 6.2.1.3
   (9Z,12Z,15Z,18Z,21Z)-TPA + ATP + CoA -> (9Z,12Z,15Z,18Z,21Z)-tetracosapentaenoyl-CoA + AMP + PPi  (endoplasmic reticulum)
   Genes: ACSL5

13542. (reversible), EC 6.2.1.3
   (9Z,12Z,15Z,18Z,21Z)-tetracosapentaenoyl-CoA + AMP + PPi -> (9Z,12Z,15Z,18Z,21Z)-TPA + ATP + CoA  (endoplasmic reticulum)
   Genes: ACSL5

13543. Acyl-CoA:cholesterol O-acyltransferase, EC 2.3.1.26
   (9Z,12Z,15Z,18Z,21Z)-tetracosapentaenoyl-CoA + cholesterol -> cholesterol-ester-9,12,15,18,21-tetra + CoA  (endoplasmic reticulum)
   Genes: SOAT2

13544. Steryl-ester acylhydrolase, EC 3.1.1.13
   cholesterol-ester-9,12,15,18,21-tetra + H2O -> (9Z,12Z,15Z,18Z,21Z)-TPA + cholesterol + H+  (endoplasmic reticulum)
   Genes: CEL

13545. Acyl-CoA:cholesterol O-acyltransferase, EC 2.3.1.26
   (6Z,9Z,12Z,15Z,18Z,21Z)-tetracosahexaenoyl-CoA + cholesterol -> cholesterol-ester-6,9,12,15,18,21-tetra + CoA  (endoplasmic reticulum)
   Genes: SOAT1

13546. Steryl-ester acylhydrolase, EC 3.1.1.13
   cholesterol-ester-6,9,12,15,18,21-tetra + H2O -> (6Z,9Z,12Z,15Z,18Z,21Z)-THA + cholesterol + H+  (endoplasmic reticulum)
   Genes: LIPA

13547. MAR02987_EXP_1, EC 6.2.1.3
   (6Z,9Z,12Z,15Z,18Z,21Z)-THA + ATP + CoA -> (6Z,9Z,12Z,15Z,18Z,21Z)-tetracosahexaenoyl-CoA + AMP + PPi  (endoplasmic reticulum)
   Genes: ACSL4

13548. MAR02932, EC 2.3.1.7
   (6Z,9Z,12Z,15Z,18Z,21Z)-tetracosahexaenoyl-CoA + L-carnitine -> (6Z,9Z,12Z,15Z,18Z,21Z)-tetracosahexaenoylcarnitine + CoA  (endoplasmic reticulum)
   Genes: CRAT

13549. (reversible), EC 2.3.1.7
   (6Z,9Z,12Z,15Z,18Z,21Z)-tetracosahexaenoylcarnitine + CoA -> (6Z,9Z,12Z,15Z,18Z,21Z)-tetracosahexaenoyl-CoA + L-carnitine  (endoplasmic reticulum)
   Genes: CRAT

13550. (reversible), EC 6.2.1.3
   (6Z,9Z,12Z,15Z,18Z,21Z)-tetracosahexaenoyl-CoA + AMP + PPi -> (6Z,9Z,12Z,15Z,18Z,21Z)-THA + ATP + CoA  (endoplasmic reticulum)
   Genes: ACSL4

13551. MAR02987_EXP_2, EC 6.2.1.3
   (6Z,9Z,12Z,15Z,18Z,21Z)-THA + ATP + CoA -> (6Z,9Z,12Z,15Z,18Z,21Z)-tetracosahexaenoyl-CoA + AMP + PPi  (endoplasmic reticulum)
   Genes: ACSBG1

13552. (reversible), EC 6.2.1.3
   (6Z,9Z,12Z,15Z,18Z,21Z)-tetracosahexaenoyl-CoA + AMP + PPi -> (6Z,9Z,12Z,15Z,18Z,21Z)-THA + ATP + CoA  (endoplasmic reticulum)
   Genes: ACSBG1

13553. MAR02987_EXP_3, EC 6.2.1.3
   (6Z,9Z,12Z,15Z,18Z,21Z)-THA + ATP + CoA -> (6Z,9Z,12Z,15Z,18Z,21Z)-tetracosahexaenoyl-CoA + AMP + PPi  (endoplasmic reticulum)
   Genes: ACSL3

13554. (reversible), EC 6.2.1.3
   (6Z,9Z,12Z,15Z,18Z,21Z)-tetracosahexaenoyl-CoA + AMP + PPi -> (6Z,9Z,12Z,15Z,18Z,21Z)-THA + ATP + CoA  (endoplasmic reticulum)
   Genes: ACSL3

13555. MAR02987_EXP_4, EC 6.2.1.3
   (6Z,9Z,12Z,15Z,18Z,21Z)-THA + ATP + CoA -> (6Z,9Z,12Z,15Z,18Z,21Z)-tetracosahexaenoyl-CoA + AMP + PPi  (endoplasmic reticulum)
   Genes: ACSBG2

13556. (reversible), EC 6.2.1.3
   (6Z,9Z,12Z,15Z,18Z,21Z)-tetracosahexaenoyl-CoA + AMP + PPi -> (6Z,9Z,12Z,15Z,18Z,21Z)-THA + ATP + CoA  (endoplasmic reticulum)
   Genes: ACSBG2

13557. MAR02987_EXP_5, EC 6.2.1.3
   (6Z,9Z,12Z,15Z,18Z,21Z)-THA + ATP + CoA -> (6Z,9Z,12Z,15Z,18Z,21Z)-tetracosahexaenoyl-CoA + AMP + PPi  (endoplasmic reticulum)
   Genes: SLC27A2

13558. (reversible), EC 6.2.1.3
   (6Z,9Z,12Z,15Z,18Z,21Z)-tetracosahexaenoyl-CoA + AMP + PPi -> (6Z,9Z,12Z,15Z,18Z,21Z)-THA + ATP + CoA  (endoplasmic reticulum)
   Genes: SLC27A2

13559. MAR02987_EXP_6, EC 6.2.1.3
   (6Z,9Z,12Z,15Z,18Z,21Z)-THA + ATP + CoA -> (6Z,9Z,12Z,15Z,18Z,21Z)-tetracosahexaenoyl-CoA + AMP + PPi  (endoplasmic reticulum)
   Genes: ACSL1

13560. (reversible), EC 6.2.1.3
   (6Z,9Z,12Z,15Z,18Z,21Z)-tetracosahexaenoyl-CoA + AMP + PPi -> (6Z,9Z,12Z,15Z,18Z,21Z)-THA + ATP + CoA  (endoplasmic reticulum)
   Genes: ACSL1

13561. MAR02987_EXP_7, EC 6.2.1.3
   (6Z,9Z,12Z,15Z,18Z,21Z)-THA + ATP + CoA -> (6Z,9Z,12Z,15Z,18Z,21Z)-tetracosahexaenoyl-CoA + AMP + PPi  (endoplasmic reticulum)
   Genes: ACSL6

13562. (reversible), EC 6.2.1.3
   (6Z,9Z,12Z,15Z,18Z,21Z)-tetracosahexaenoyl-CoA + AMP + PPi -> (6Z,9Z,12Z,15Z,18Z,21Z)-THA + ATP + CoA  (endoplasmic reticulum)
   Genes: ACSL6

13563. MAR02987_EXP_8, EC 6.2.1.3
   (6Z,9Z,12Z,15Z,18Z,21Z)-THA + ATP + CoA -> (6Z,9Z,12Z,15Z,18Z,21Z)-tetracosahexaenoyl-CoA + AMP + PPi  (endoplasmic reticulum)
   Genes: ACSL5

13564. (reversible), EC 6.2.1.3
   (6Z,9Z,12Z,15Z,18Z,21Z)-tetracosahexaenoyl-CoA + AMP + PPi -> (6Z,9Z,12Z,15Z,18Z,21Z)-THA + ATP + CoA  (endoplasmic reticulum)
   Genes: ACSL5

13565. Acyl-CoA:cholesterol O-acyltransferase, EC 2.3.1.26
   (6Z,9Z,12Z,15Z,18Z,21Z)-tetracosahexaenoyl-CoA + cholesterol -> cholesterol-ester-6,9,12,15,18,21-tetra + CoA  (endoplasmic reticulum)
   Genes: SOAT2

13566. Steryl-ester acylhydrolase, EC 3.1.1.13
   cholesterol-ester-6,9,12,15,18,21-tetra + H2O -> (6Z,9Z,12Z,15Z,18Z,21Z)-THA + cholesterol + H+  (endoplasmic reticulum)
   Genes: CEL

13567. Acyl-CoA:cholesterol O-acyltransferase, EC 2.3.1.26
   (4Z,7Z,10Z,13Z,16Z,19Z)-docosahexaenoyl-CoA + cholesterol -> cholesterol-ester-4,7,10,13,16,19-doco + CoA  (endoplasmic reticulum)
   Genes: SOAT1

13568. Steryl-ester acylhydrolase, EC 3.1.1.13
   cholesterol-ester-4,7,10,13,16,19-doco + H2O -> cholesterol + DHA + H+  (endoplasmic reticulum)
   Genes: LIPA

13569. Acyl-CoA:cholesterol O-acyltransferase, EC 2.3.1.26
   (4Z,7Z,10Z,13Z,16Z,19Z)-docosahexaenoyl-CoA + cholesterol -> cholesterol-ester-4,7,10,13,16,19-doco + CoA  (endoplasmic reticulum)
   Genes: SOAT2

13570. Steryl-ester acylhydrolase, EC 3.1.1.13
   cholesterol-ester-4,7,10,13,16,19-doco + H2O -> cholesterol + DHA + H+  (endoplasmic reticulum)
   Genes: CEL

13571. Acyl-CoA:cholesterol O-acyltransferase, EC 2.3.1.26
   (11Z,14Z,17Z)-eicosatrienoyl-CoA + cholesterol -> cholesterol-ester-11,14,17-eico + CoA  (endoplasmic reticulum)
   Genes: SOAT1

13572. Steryl-ester acylhydrolase, EC 3.1.1.13
   cholesterol-ester-11,14,17-eico + H2O -> (11Z,14Z,17Z)-eicosatrienoic acid + cholesterol + H+  (endoplasmic reticulum)
   Genes: LIPA

13573. MAR02989_EXP_1, EC 6.2.1.3
   (11Z,14Z,17Z)-eicosatrienoic acid + ATP + CoA -> (11Z,14Z,17Z)-eicosatrienoyl-CoA + AMP + PPi  (endoplasmic reticulum)
   Genes: ACSL4

13574. MAR02872, EC 2.3.1.7
   (11Z,14Z,17Z)-eicosatrienoyl-CoA + L-carnitine -> (11Z,14Z,17Z)-eicosatrienoylcarnitine + CoA  (endoplasmic reticulum)
   Genes: CRAT

13575. (reversible), EC 2.3.1.7
   (11Z,14Z,17Z)-eicosatrienoylcarnitine + CoA -> (11Z,14Z,17Z)-eicosatrienoyl-CoA + L-carnitine  (endoplasmic reticulum)
   Genes: CRAT

13576. (reversible), EC 6.2.1.3
   (11Z,14Z,17Z)-eicosatrienoyl-CoA + AMP + PPi -> (11Z,14Z,17Z)-eicosatrienoic acid + ATP + CoA  (endoplasmic reticulum)
   Genes: ACSL4

13577. MAR02989_EXP_2, EC 6.2.1.3
   (11Z,14Z,17Z)-eicosatrienoic acid + ATP + CoA -> (11Z,14Z,17Z)-eicosatrienoyl-CoA + AMP + PPi  (endoplasmic reticulum)
   Genes: ACSBG1

13578. (reversible), EC 6.2.1.3
   (11Z,14Z,17Z)-eicosatrienoyl-CoA + AMP + PPi -> (11Z,14Z,17Z)-eicosatrienoic acid + ATP + CoA  (endoplasmic reticulum)
   Genes: ACSBG1

13579. MAR02989_EXP_3, EC 6.2.1.3
   (11Z,14Z,17Z)-eicosatrienoic acid + ATP + CoA -> (11Z,14Z,17Z)-eicosatrienoyl-CoA + AMP + PPi  (endoplasmic reticulum)
   Genes: ACSL3

13580. (reversible), EC 6.2.1.3
   (11Z,14Z,17Z)-eicosatrienoyl-CoA + AMP + PPi -> (11Z,14Z,17Z)-eicosatrienoic acid + ATP + CoA  (endoplasmic reticulum)
   Genes: ACSL3

13581. MAR02989_EXP_4, EC 6.2.1.3
   (11Z,14Z,17Z)-eicosatrienoic acid + ATP + CoA -> (11Z,14Z,17Z)-eicosatrienoyl-CoA + AMP + PPi  (endoplasmic reticulum)
   Genes: ACSBG2

13582. (reversible), EC 6.2.1.3
   (11Z,14Z,17Z)-eicosatrienoyl-CoA + AMP + PPi -> (11Z,14Z,17Z)-eicosatrienoic acid + ATP + CoA  (endoplasmic reticulum)
   Genes: ACSBG2

13583. MAR02989_EXP_5, EC 6.2.1.3
   (11Z,14Z,17Z)-eicosatrienoic acid + ATP + CoA -> (11Z,14Z,17Z)-eicosatrienoyl-CoA + AMP + PPi  (endoplasmic reticulum)
   Genes: SLC27A2

13584. (reversible), EC 6.2.1.3
   (11Z,14Z,17Z)-eicosatrienoyl-CoA + AMP + PPi -> (11Z,14Z,17Z)-eicosatrienoic acid + ATP + CoA  (endoplasmic reticulum)
   Genes: SLC27A2

13585. MAR02989_EXP_6, EC 6.2.1.3
   (11Z,14Z,17Z)-eicosatrienoic acid + ATP + CoA -> (11Z,14Z,17Z)-eicosatrienoyl-CoA + AMP + PPi  (endoplasmic reticulum)
   Genes: ACSL1

13586. (reversible), EC 6.2.1.3
   (11Z,14Z,17Z)-eicosatrienoyl-CoA + AMP + PPi -> (11Z,14Z,17Z)-eicosatrienoic acid + ATP + CoA  (endoplasmic reticulum)
   Genes: ACSL1

13587. MAR02989_EXP_7, EC 6.2.1.3
   (11Z,14Z,17Z)-eicosatrienoic acid + ATP + CoA -> (11Z,14Z,17Z)-eicosatrienoyl-CoA + AMP + PPi  (endoplasmic reticulum)
   Genes: ACSL6

13588. (reversible), EC 6.2.1.3
   (11Z,14Z,17Z)-eicosatrienoyl-CoA + AMP + PPi -> (11Z,14Z,17Z)-eicosatrienoic acid + ATP + CoA  (endoplasmic reticulum)
   Genes: ACSL6

13589. MAR02989_EXP_8, EC 6.2.1.3
   (11Z,14Z,17Z)-eicosatrienoic acid + ATP + CoA -> (11Z,14Z,17Z)-eicosatrienoyl-CoA + AMP + PPi  (endoplasmic reticulum)
   Genes: ACSL5

13590. (reversible), EC 6.2.1.3
   (11Z,14Z,17Z)-eicosatrienoyl-CoA + AMP + PPi -> (11Z,14Z,17Z)-eicosatrienoic acid + ATP + CoA  (endoplasmic reticulum)
   Genes: ACSL5

13591. Acyl-CoA:cholesterol O-acyltransferase, EC 2.3.1.26
   (11Z,14Z,17Z)-eicosatrienoyl-CoA + cholesterol -> cholesterol-ester-11,14,17-eico + CoA  (endoplasmic reticulum)
   Genes: SOAT2

13592. Steryl-ester acylhydrolase, EC 3.1.1.13
   cholesterol-ester-11,14,17-eico + H2O -> (11Z,14Z,17Z)-eicosatrienoic acid + cholesterol + H+  (endoplasmic reticulum)
   Genes: CEL

13593. Acyl-CoA:cholesterol O-acyltransferase, EC 2.3.1.26
   13,16,19-docosatrienoyl-CoA + cholesterol -> cholesterol-ester-13,16,19-doco + CoA  (endoplasmic reticulum)
   Genes: SOAT1

13594. Steryl-ester acylhydrolase, EC 3.1.1.13
   cholesterol-ester-13,16,19-doco + H2O -> 13,16,19-docosatrienoic acid + cholesterol + H+  (endoplasmic reticulum)
   Genes: LIPA

13595. MAR02990_EXP_1, EC 6.2.1.3
   13,16,19-docosatrienoic acid + ATP + CoA -> 13,16,19-docosatrienoyl-CoA + AMP + PPi  (endoplasmic reticulum)
   Genes: ACSL4

13596. MAR02874, EC 2.3.1.7
   13,16,19-docosatrienoyl-CoA + L-carnitine -> 13,16,19-docosatrienoylcarnitine + CoA  (endoplasmic reticulum)
   Genes: CRAT

13597. (reversible), EC 2.3.1.7
   13,16,19-docosatrienoylcarnitine + CoA -> 13,16,19-docosatrienoyl-CoA + L-carnitine  (endoplasmic reticulum)
   Genes: CRAT

13598. (reversible), EC 6.2.1.3
   13,16,19-docosatrienoyl-CoA + AMP + PPi -> 13,16,19-docosatrienoic acid + ATP + CoA  (endoplasmic reticulum)
   Genes: ACSL4

13599. MAR02990_EXP_2, EC 6.2.1.3
   13,16,19-docosatrienoic acid + ATP + CoA -> 13,16,19-docosatrienoyl-CoA + AMP + PPi  (endoplasmic reticulum)
   Genes: ACSBG1

13600. (reversible), EC 6.2.1.3
   13,16,19-docosatrienoyl-CoA + AMP + PPi -> 13,16,19-docosatrienoic acid + ATP + CoA  (endoplasmic reticulum)
   Genes: ACSBG1

13601. MAR02990_EXP_3, EC 6.2.1.3
   13,16,19-docosatrienoic acid + ATP + CoA -> 13,16,19-docosatrienoyl-CoA + AMP + PPi  (endoplasmic reticulum)
   Genes: ACSL3

13602. (reversible), EC 6.2.1.3
   13,16,19-docosatrienoyl-CoA + AMP + PPi -> 13,16,19-docosatrienoic acid + ATP + CoA  (endoplasmic reticulum)
   Genes: ACSL3

13603. MAR02990_EXP_4, EC 6.2.1.3
   13,16,19-docosatrienoic acid + ATP + CoA -> 13,16,19-docosatrienoyl-CoA + AMP + PPi  (endoplasmic reticulum)
   Genes: ACSBG2

13604. (reversible), EC 6.2.1.3
   13,16,19-docosatrienoyl-CoA + AMP + PPi -> 13,16,19-docosatrienoic acid + ATP + CoA  (endoplasmic reticulum)
   Genes: ACSBG2

13605. MAR02990_EXP_5, EC 6.2.1.3
   13,16,19-docosatrienoic acid + ATP + CoA -> 13,16,19-docosatrienoyl-CoA + AMP + PPi  (endoplasmic reticulum)
   Genes: SLC27A2

13606. (reversible), EC 6.2.1.3
   13,16,19-docosatrienoyl-CoA + AMP + PPi -> 13,16,19-docosatrienoic acid + ATP + CoA  (endoplasmic reticulum)
   Genes: SLC27A2

13607. MAR02990_EXP_6, EC 6.2.1.3
   13,16,19-docosatrienoic acid + ATP + CoA -> 13,16,19-docosatrienoyl-CoA + AMP + PPi  (endoplasmic reticulum)
   Genes: ACSL1

13608. (reversible), EC 6.2.1.3
   13,16,19-docosatrienoyl-CoA + AMP + PPi -> 13,16,19-docosatrienoic acid + ATP + CoA  (endoplasmic reticulum)
   Genes: ACSL1

13609. MAR02990_EXP_7, EC 6.2.1.3
   13,16,19-docosatrienoic acid + ATP + CoA -> 13,16,19-docosatrienoyl-CoA + AMP + PPi  (endoplasmic reticulum)
   Genes: ACSL6

13610. (reversible), EC 6.2.1.3
   13,16,19-docosatrienoyl-CoA + AMP + PPi -> 13,16,19-docosatrienoic acid + ATP + CoA  (endoplasmic reticulum)
   Genes: ACSL6

13611. MAR02990_EXP_8, EC 6.2.1.3
   13,16,19-docosatrienoic acid + ATP + CoA -> 13,16,19-docosatrienoyl-CoA + AMP + PPi  (endoplasmic reticulum)
   Genes: ACSL5

13612. (reversible), EC 6.2.1.3
   13,16,19-docosatrienoyl-CoA + AMP + PPi -> 13,16,19-docosatrienoic acid + ATP + CoA  (endoplasmic reticulum)
   Genes: ACSL5

13613. Acyl-CoA:cholesterol O-acyltransferase, EC 2.3.1.26
   13,16,19-docosatrienoyl-CoA + cholesterol -> cholesterol-ester-13,16,19-doco + CoA  (endoplasmic reticulum)
   Genes: SOAT2

13614. Steryl-ester acylhydrolase, EC 3.1.1.13
   cholesterol-ester-13,16,19-doco + H2O -> 13,16,19-docosatrienoic acid + cholesterol + H+  (endoplasmic reticulum)
   Genes: CEL

13615. Acyl-CoA:cholesterol O-acyltransferase, EC 2.3.1.26
   10,13,16,19-docosatetraenoyl-CoA + cholesterol -> cholesterol-ester-10,13,16,19-docosa + CoA  (endoplasmic reticulum)
   Genes: SOAT1

13616. Steryl-ester acylhydrolase, EC 3.1.1.13
   cholesterol-ester-10,13,16,19-docosa + H2O -> 10,13,16,19-docosatetraenoic acid + cholesterol + H+  (endoplasmic reticulum)
   Genes: CEL

13617. Acyl-CoA:cholesterol O-acyltransferase, EC 2.3.1.26
   10,13,16,19-docosatetraenoyl-CoA + cholesterol -> cholesterol-ester-10,13,16,19-docosa + CoA  (endoplasmic reticulum)
   Genes: SOAT2

13618. Acyl-CoA:cholesterol O-acyltransferase, EC 2.3.1.26
   12,15,18,21-tetracosatetraenoyl-CoA + cholesterol -> cholesterol-ester-12,15,18,21-tetracosa + CoA  (endoplasmic reticulum)
   Genes: SOAT1

13619. Steryl-ester acylhydrolase, EC 3.1.1.13
   cholesterol-ester-12,15,18,21-tetracosa + H2O -> 12,15,18,21-tetracosatetraenoic acid + cholesterol + H+  (endoplasmic reticulum)
   Genes: LIPA

13620. Acyl-CoA:cholesterol O-acyltransferase, EC 2.3.1.26
   12,15,18,21-tetracosatetraenoyl-CoA + cholesterol -> cholesterol-ester-12,15,18,21-tetracosa + CoA  (endoplasmic reticulum)
   Genes: SOAT2

13621. Steryl-ester acylhydrolase, EC 3.1.1.13
   cholesterol-ester-12,15,18,21-tetracosa + H2O -> 12,15,18,21-tetracosatetraenoic acid + cholesterol + H+  (endoplasmic reticulum)
   Genes: CEL

13622. Acyl-CoA:cholesterol O-acyltransferase, EC 2.3.1.26
   cholesterol + linoleoyl-CoA -> cholesterol-ester-lin + CoA  (endoplasmic reticulum)
   Genes: SOAT1

13623. Steryl-ester acylhydrolase, EC 3.1.1.13
   cholesterol-ester-lin + H2O -> cholesterol + H+ + linoleate  (endoplasmic reticulum)
   Genes: LIPA

13624. Acyl-CoA:cholesterol O-acyltransferase, EC 2.3.1.26
   cholesterol + linoleoyl-CoA -> cholesterol-ester-lin + CoA  (endoplasmic reticulum)
   Genes: SOAT2

13625. Steryl-ester acylhydrolase, EC 3.1.1.13
   cholesterol-ester-lin + H2O -> cholesterol + H+ + linoleate  (endoplasmic reticulum)
   Genes: CEL

13626. Acyl-CoA:cholesterol O-acyltransferase, EC 2.3.1.26
   cholesterol + gamma-linolenoyl-CoA -> cholesterol-ester-gamma-lin + CoA  (endoplasmic reticulum)
   Genes: SOAT1

13627. Steryl-ester acylhydrolase, EC 3.1.1.13
   cholesterol-ester-gamma-lin + H2O -> cholesterol + gamma-linolenate + H+  (endoplasmic reticulum)
   Genes: LIPA

13628. Acyl-CoA:cholesterol O-acyltransferase, EC 2.3.1.26
   cholesterol + gamma-linolenoyl-CoA -> cholesterol-ester-gamma-lin + CoA  (endoplasmic reticulum)
   Genes: SOAT2

13629. Steryl-ester acylhydrolase, EC 3.1.1.13
   cholesterol-ester-gamma-lin + H2O -> cholesterol + gamma-linolenate + H+  (endoplasmic reticulum)
   Genes: CEL

13630. Acyl-CoA:cholesterol O-acyltransferase, EC 2.3.1.26
   cholesterol + dihomo-gamma-linolenoyl-CoA -> cholesterol-ester-dihomo-gamma + CoA  (endoplasmic reticulum)
   Genes: SOAT1

13631. Steryl-ester acylhydrolase, EC 3.1.1.13
   cholesterol-ester-dihomo-gamma + H2O -> cholesterol + dihomo-gamma-linolenate + H+  (endoplasmic reticulum)
   Genes: LIPA

13632. Acyl-CoA:cholesterol O-acyltransferase, EC 2.3.1.26
   cholesterol + dihomo-gamma-linolenoyl-CoA -> cholesterol-ester-dihomo-gamma + CoA  (endoplasmic reticulum)
   Genes: SOAT2

13633. Steryl-ester acylhydrolase, EC 3.1.1.13
   cholesterol-ester-dihomo-gamma + H2O -> cholesterol + dihomo-gamma-linolenate + H+  (endoplasmic reticulum)
   Genes: CEL

13634. Acyl-CoA:cholesterol O-acyltransferase, EC 2.3.1.26
   arachidonyl-CoA + cholesterol -> cholesterol-ester-arach + CoA  (endoplasmic reticulum)
   Genes: SOAT1

13635. Steryl-ester acylhydrolase, EC 3.1.1.13
   cholesterol-ester-arach + H2O -> arachidonate + cholesterol + H+  (endoplasmic reticulum)
   Genes: LIPA

13636. MAR00944_EXP_1, EC 1.14.14.1
   arachidonate + FADH2 + O2 -> 5,6-EET + FAD + H2O  (endoplasmic reticulum)
   Genes: CYP3A43

13637. MAR00944_EXP_10, EC 1.14.14.1
   arachidonate + FADH2 + O2 -> 5,6-EET + FAD + H2O  (endoplasmic reticulum)
   Genes: CYP2C8

13638. MAR00944_EXP_11, EC 1.14.14.1
   arachidonate + FADH2 + O2 -> 5,6-EET + FAD + H2O  (endoplasmic reticulum)
   Genes: CYP1A1

13639. MAR00944_EXP_12, EC 1.14.14.1
   arachidonate + FADH2 + O2 -> 5,6-EET + FAD + H2O  (endoplasmic reticulum)
   Genes: CYP1A2

13640. MAR00944_EXP_13, EC 1.14.14.1
   arachidonate + FADH2 + O2 -> 5,6-EET + FAD + H2O  (endoplasmic reticulum)
   Genes: CYP4B1

13641. MAR00944_EXP_14, EC 1.14.14.1
   arachidonate + FADH2 + O2 -> 5,6-EET + FAD + H2O  (endoplasmic reticulum)
   Genes: CYP2U1

13642. MAR00944_EXP_15, EC 1.14.14.1
   arachidonate + FADH2 + O2 -> 5,6-EET + FAD + H2O  (endoplasmic reticulum)
   Genes: CYP3A4

13643. MAR00944_EXP_16, EC 1.14.14.1
   arachidonate + FADH2 + O2 -> 5,6-EET + FAD + H2O  (endoplasmic reticulum)
   Genes: CYP3A7

13644. MAR00944_EXP_17, EC 1.14.14.1
   arachidonate + FADH2 + O2 -> 5,6-EET + FAD + H2O  (endoplasmic reticulum)
   Genes: CYP2C19

13645. MAR00944_EXP_18, EC 1.14.14.1
   arachidonate + FADH2 + O2 -> 5,6-EET + FAD + H2O  (endoplasmic reticulum)
   Genes: CYP2S1

13646. MAR00944_EXP_19, EC 1.14.14.1
   arachidonate + FADH2 + O2 -> 5,6-EET + FAD + H2O  (endoplasmic reticulum)
   Genes: CYP4F11

13647. MAR00944_EXP_2, EC 1.14.14.1
   arachidonate + FADH2 + O2 -> 5,6-EET + FAD + H2O  (endoplasmic reticulum)
   Genes: CYP2D6

13648. MAR00944_EXP_20, EC 1.14.14.1
   arachidonate + FADH2 + O2 -> 5,6-EET + FAD + H2O  (endoplasmic reticulum)
   Genes: CYP4Z1

13649. MAR00944_EXP_21, EC 1.14.14.1
   arachidonate + FADH2 + O2 -> 5,6-EET + FAD + H2O  (endoplasmic reticulum)
   Genes: CYP4F12

13650. MAR00944_EXP_22, EC 1.14.14.1
   arachidonate + FADH2 + O2 -> 5,6-EET + FAD + H2O  (endoplasmic reticulum)
   Genes: CYP4X1

13651. MAR00944_EXP_23, EC 1.14.14.1
   arachidonate + FADH2 + O2 -> 5,6-EET + FAD + H2O  (endoplasmic reticulum)
   Genes: CYP4F8

13652. MAR00944_EXP_24, EC 1.14.14.1
   arachidonate + FADH2 + O2 -> 5,6-EET + FAD + H2O  (endoplasmic reticulum)
   Genes: CYP2B6

13653. MAR00944_EXP_25, EC 1.14.14.1
   arachidonate + FADH2 + O2 -> 5,6-EET + FAD + H2O  (endoplasmic reticulum)
   Genes: CYP2F1

13654. MAR00944_EXP_26, EC 1.14.14.1
   arachidonate + FADH2 + O2 -> 5,6-EET + FAD + H2O  (endoplasmic reticulum)
   Genes: CYP2A13

13655. MAR00944_EXP_27, EC 1.14.14.1
   arachidonate + FADH2 + O2 -> 5,6-EET + FAD + H2O  (endoplasmic reticulum)
   Genes: CYP2A7

13656. MAR00944_EXP_28, EC 1.14.14.1
   arachidonate + FADH2 + O2 -> 5,6-EET + FAD + H2O  (endoplasmic reticulum)
   Genes: CYP2A6

13657. MAR00944_EXP_3, EC 1.14.14.1
   arachidonate + FADH2 + O2 -> 5,6-EET + FAD + H2O  (endoplasmic reticulum)
   Genes: CYP3A5

13658. MAR00944_EXP_4, EC 1.14.14.1
   arachidonate + FADH2 + O2 -> 5,6-EET + FAD + H2O  (endoplasmic reticulum)
   Genes: CYP2C18

13659. MAR00944_EXP_5, EC 1.14.14.1
   arachidonate + FADH2 + O2 -> 5,6-EET + FAD + H2O  (endoplasmic reticulum)
   Genes: CYP2E1

13660. MAR00944_EXP_6, EC 1.14.14.1
   arachidonate + FADH2 + O2 -> 5,6-EET + FAD + H2O  (endoplasmic reticulum)
   Genes: CYP2J2

13661. MAR00944_EXP_7, EC 1.14.14.1
   arachidonate + FADH2 + O2 -> 5,6-EET + FAD + H2O  (endoplasmic reticulum)
   Genes: CYP19A1

13662. MAR00944_EXP_8, EC 1.14.14.1
   arachidonate + FADH2 + O2 -> 5,6-EET + FAD + H2O  (endoplasmic reticulum)
   Genes: CYP1B1

13663. MAR00944_EXP_9, EC 1.14.14.1
   arachidonate + FADH2 + O2 -> 5,6-EET + FAD + H2O  (endoplasmic reticulum)
   Genes: CYP2C9

13664. MAR00948_EXP_1, EC 1.14.14.1
   arachidonate + FADH2 + O2 -> 8,9-EET + FAD + H2O  (endoplasmic reticulum)
   Genes: CYP3A43

13665. MAR00948_EXP_10, EC 1.14.14.1
   arachidonate + FADH2 + O2 -> 8,9-EET + FAD + H2O  (endoplasmic reticulum)
   Genes: CYP2C8

13666. MAR00948_EXP_11, EC 1.14.14.1
   arachidonate + FADH2 + O2 -> 8,9-EET + FAD + H2O  (endoplasmic reticulum)
   Genes: CYP1A1

13667. MAR00948_EXP_12, EC 1.14.14.1
   arachidonate + FADH2 + O2 -> 8,9-EET + FAD + H2O  (endoplasmic reticulum)
   Genes: CYP1A2

13668. MAR00948_EXP_13, EC 1.14.14.1
   arachidonate + FADH2 + O2 -> 8,9-EET + FAD + H2O  (endoplasmic reticulum)
   Genes: CYP4B1

13669. MAR00948_EXP_14, EC 1.14.14.1
   arachidonate + FADH2 + O2 -> 8,9-EET + FAD + H2O  (endoplasmic reticulum)
   Genes: CYP2U1

13670. MAR00948_EXP_15, EC 1.14.14.1
   arachidonate + FADH2 + O2 -> 8,9-EET + FAD + H2O  (endoplasmic reticulum)
   Genes: CYP3A4

13671. MAR00948_EXP_16, EC 1.14.14.1
   arachidonate + FADH2 + O2 -> 8,9-EET + FAD + H2O  (endoplasmic reticulum)
   Genes: CYP3A7

13672. MAR00948_EXP_17, EC 1.14.14.1
   arachidonate + FADH2 + O2 -> 8,9-EET + FAD + H2O  (endoplasmic reticulum)
   Genes: CYP2C19

13673. MAR00948_EXP_18, EC 1.14.14.1
   arachidonate + FADH2 + O2 -> 8,9-EET + FAD + H2O  (endoplasmic reticulum)
   Genes: CYP2S1

13674. MAR00948_EXP_19, EC 1.14.14.1
   arachidonate + FADH2 + O2 -> 8,9-EET + FAD + H2O  (endoplasmic reticulum)
   Genes: CYP4F11

13675. MAR00948_EXP_2, EC 1.14.14.1
   arachidonate + FADH2 + O2 -> 8,9-EET + FAD + H2O  (endoplasmic reticulum)
   Genes: CYP2D6

13676. MAR00948_EXP_20, EC 1.14.14.1
   arachidonate + FADH2 + O2 -> 8,9-EET + FAD + H2O  (endoplasmic reticulum)
   Genes: CYP4Z1

13677. MAR00948_EXP_21, EC 1.14.14.1
   arachidonate + FADH2 + O2 -> 8,9-EET + FAD + H2O  (endoplasmic reticulum)
   Genes: CYP4F12

13678. MAR00948_EXP_22, EC 1.14.14.1
   arachidonate + FADH2 + O2 -> 8,9-EET + FAD + H2O  (endoplasmic reticulum)
   Genes: CYP4X1

13679. MAR00948_EXP_23, EC 1.14.14.1
   arachidonate + FADH2 + O2 -> 8,9-EET + FAD + H2O  (endoplasmic reticulum)
   Genes: CYP4F8

13680. MAR00948_EXP_24, EC 1.14.14.1
   arachidonate + FADH2 + O2 -> 8,9-EET + FAD + H2O  (endoplasmic reticulum)
   Genes: CYP2B6

13681. MAR00948_EXP_25, EC 1.14.14.1
   arachidonate + FADH2 + O2 -> 8,9-EET + FAD + H2O  (endoplasmic reticulum)
   Genes: CYP2F1

13682. MAR00948_EXP_26, EC 1.14.14.1
   arachidonate + FADH2 + O2 -> 8,9-EET + FAD + H2O  (endoplasmic reticulum)
   Genes: CYP2A13

13683. MAR00948_EXP_27, EC 1.14.14.1
   arachidonate + FADH2 + O2 -> 8,9-EET + FAD + H2O  (endoplasmic reticulum)
   Genes: CYP2A7

13684. MAR00948_EXP_28, EC 1.14.14.1
   arachidonate + FADH2 + O2 -> 8,9-EET + FAD + H2O  (endoplasmic reticulum)
   Genes: CYP2A6

13685. MAR00948_EXP_3, EC 1.14.14.1
   arachidonate + FADH2 + O2 -> 8,9-EET + FAD + H2O  (endoplasmic reticulum)
   Genes: CYP3A5

13686. Steryl-ester acylhydrolase, EC 3.1.1.13
   cholesterol-ester-arach + H2O -> arachidonate + cholesterol + H+  (endoplasmic reticulum)
   Genes: CEL

13687. MAR00948_EXP_4, EC 1.14.14.1
   arachidonate + FADH2 + O2 -> 8,9-EET + FAD + H2O  (endoplasmic reticulum)
   Genes: CYP2C18

13688. MAR00948_EXP_5, EC 1.14.14.1
   arachidonate + FADH2 + O2 -> 8,9-EET + FAD + H2O  (endoplasmic reticulum)
   Genes: CYP2E1

13689. MAR00948_EXP_6, EC 1.14.14.1
   arachidonate + FADH2 + O2 -> 8,9-EET + FAD + H2O  (endoplasmic reticulum)
   Genes: CYP2J2

13690. MAR00948_EXP_7, EC 1.14.14.1
   arachidonate + FADH2 + O2 -> 8,9-EET + FAD + H2O  (endoplasmic reticulum)
   Genes: CYP19A1

13691. MAR00948_EXP_8, EC 1.14.14.1
   arachidonate + FADH2 + O2 -> 8,9-EET + FAD + H2O  (endoplasmic reticulum)
   Genes: CYP1B1

13692. MAR00948_EXP_9, EC 1.14.14.1
   arachidonate + FADH2 + O2 -> 8,9-EET + FAD + H2O  (endoplasmic reticulum)
   Genes: CYP2C9

13693. MAR00956_EXP_1, EC 1.14.14.1
   arachidonate + FADH2 + O2 -> 14,15-EET + FAD + H2O  (endoplasmic reticulum)
   Genes: CYP3A43

13694. MAR00956_EXP_10, EC 1.14.14.1
   arachidonate + FADH2 + O2 -> 14,15-EET + FAD + H2O  (endoplasmic reticulum)
   Genes: CYP2C8

13695. MAR00956_EXP_11, EC 1.14.14.1
   arachidonate + FADH2 + O2 -> 14,15-EET + FAD + H2O  (endoplasmic reticulum)
   Genes: CYP1A1

13696. MAR00956_EXP_12, EC 1.14.14.1
   arachidonate + FADH2 + O2 -> 14,15-EET + FAD + H2O  (endoplasmic reticulum)
   Genes: CYP1A2

13697. MAR00956_EXP_13, EC 1.14.14.1
   arachidonate + FADH2 + O2 -> 14,15-EET + FAD + H2O  (endoplasmic reticulum)
   Genes: CYP4B1

13698. MAR00956_EXP_14, EC 1.14.14.1
   arachidonate + FADH2 + O2 -> 14,15-EET + FAD + H2O  (endoplasmic reticulum)
   Genes: CYP2U1

13699. MAR00956_EXP_15, EC 1.14.14.1
   arachidonate + FADH2 + O2 -> 14,15-EET + FAD + H2O  (endoplasmic reticulum)
   Genes: CYP3A4

13700. MAR00956_EXP_16, EC 1.14.14.1
   arachidonate + FADH2 + O2 -> 14,15-EET + FAD + H2O  (endoplasmic reticulum)
   Genes: CYP3A7

13701. MAR00956_EXP_17, EC 1.14.14.1
   arachidonate + FADH2 + O2 -> 14,15-EET + FAD + H2O  (endoplasmic reticulum)
   Genes: CYP2C19

13702. MAR00956_EXP_18, EC 1.14.14.1
   arachidonate + FADH2 + O2 -> 14,15-EET + FAD + H2O  (endoplasmic reticulum)
   Genes: CYP2S1

13703. MAR00956_EXP_19, EC 1.14.14.1
   arachidonate + FADH2 + O2 -> 14,15-EET + FAD + H2O  (endoplasmic reticulum)
   Genes: CYP4F11

13704. MAR00956_EXP_2, EC 1.14.14.1
   arachidonate + FADH2 + O2 -> 14,15-EET + FAD + H2O  (endoplasmic reticulum)
   Genes: CYP2D6

13705. MAR00956_EXP_20, EC 1.14.14.1
   arachidonate + FADH2 + O2 -> 14,15-EET + FAD + H2O  (endoplasmic reticulum)
   Genes: CYP4Z1

13706. MAR00956_EXP_21, EC 1.14.14.1
   arachidonate + FADH2 + O2 -> 14,15-EET + FAD + H2O  (endoplasmic reticulum)
   Genes: CYP4F12

13707. MAR00956_EXP_22, EC 1.14.14.1
   arachidonate + FADH2 + O2 -> 14,15-EET + FAD + H2O  (endoplasmic reticulum)
   Genes: CYP4X1

13708. MAR00956_EXP_23, EC 1.14.14.1
   arachidonate + FADH2 + O2 -> 14,15-EET + FAD + H2O  (endoplasmic reticulum)
   Genes: CYP4F8

13709. MAR00956_EXP_24, EC 1.14.14.1
   arachidonate + FADH2 + O2 -> 14,15-EET + FAD + H2O  (endoplasmic reticulum)
   Genes: CYP2B6

13710. MAR00956_EXP_25, EC 1.14.14.1
   arachidonate + FADH2 + O2 -> 14,15-EET + FAD + H2O  (endoplasmic reticulum)
   Genes: CYP2F1

13711. MAR00956_EXP_26, EC 1.14.14.1
   arachidonate + FADH2 + O2 -> 14,15-EET + FAD + H2O  (endoplasmic reticulum)
   Genes: CYP2A13

13712. MAR00956_EXP_27, EC 1.14.14.1
   arachidonate + FADH2 + O2 -> 14,15-EET + FAD + H2O  (endoplasmic reticulum)
   Genes: CYP2A7

13713. MAR00956_EXP_28, EC 1.14.14.1
   arachidonate + FADH2 + O2 -> 14,15-EET + FAD + H2O  (endoplasmic reticulum)
   Genes: CYP2A6

13714. MAR00956_EXP_3, EC 1.14.14.1
   arachidonate + FADH2 + O2 -> 14,15-EET + FAD + H2O  (endoplasmic reticulum)
   Genes: CYP3A5

13715. MAR00956_EXP_4, EC 1.14.14.1
   arachidonate + FADH2 + O2 -> 14,15-EET + FAD + H2O  (endoplasmic reticulum)
   Genes: CYP2C18

13716. MAR00956_EXP_5, EC 1.14.14.1
   arachidonate + FADH2 + O2 -> 14,15-EET + FAD + H2O  (endoplasmic reticulum)
   Genes: CYP2E1

13717. MAR00956_EXP_6, EC 1.14.14.1
   arachidonate + FADH2 + O2 -> 14,15-EET + FAD + H2O  (endoplasmic reticulum)
   Genes: CYP2J2

13718. MAR00956_EXP_7, EC 1.14.14.1
   arachidonate + FADH2 + O2 -> 14,15-EET + FAD + H2O  (endoplasmic reticulum)
   Genes: CYP19A1

13719. MAR00956_EXP_8, EC 1.14.14.1
   arachidonate + FADH2 + O2 -> 14,15-EET + FAD + H2O  (endoplasmic reticulum)
   Genes: CYP1B1

13720. MAR00956_EXP_9, EC 1.14.14.1
   arachidonate + FADH2 + O2 -> 14,15-EET + FAD + H2O  (endoplasmic reticulum)
   Genes: CYP2C9

13721. arachidonate:oxygen 15-oxidoreductase, EC 1.13.11.33
   arachidonate + O2 -> 15(S)-HPETE  (endoplasmic reticulum)
   Genes: ALOX15

13722. MAR01017, EC 1.13.11.34
   15(S)-HPETE + O2 -> 5,6-epoxytetraene + H2O2  (endoplasmic reticulum)
   Genes: ALOX5